Pathway: O-Antigen repeat unit biosynthesis - Bifidobacterium bifidum BGN4
KEGG pathway bbf00542
Organism: Bifidobacterium bifidum BGN4 (Prokaryotes > Bacteria > Actinomycetota > Bifidobacterium)
Projected from a reference pathway through KEGG orthologs, so not all of it need apply to this organism.
Class: Metabolism > Glycan biosynthesis and metabolism

## Genes
rfe (BBB_1374): putative undecaprenyl-phosphatealpha-N-acetylglucosaminyl 1-phosphate transferase [K02851; EC 2.7.8.33, 2.7.8.35]
